AGORA2 Yersinia enterocolitica subsp palearctica YE P1: Peptide metabolism
Organism: Yersinia enterocolitica subsp palearctica YE P1
18 reactions and 8 genes.

1. Hydrolysis of L-alanyl-L-aspartate (ALAASP1c), EC 3.4.11.23
   L-alanyl-L-aspartate + H2O <=> L-alanine + L-aspartate  (cytosol)
   Genes: (YEP1_RS01615 or YEP1_RS09660 or YEP1_RS22110) or YEP1_RS03330 or YEP1_RS17250 or YEP1_RS18385 or YEP1_RS10805 or YEP1_RS00730

2. Hydrolysis of L-alanyl-L-glutamine (ALAGLN1c), EC 3.4.11.23
   L-alanyl-L-glutamine + H2O <=> L-alanine + L-glutamine  (cytosol)
   Genes: (YEP1_RS01615 or YEP1_RS22110 or YEP1_RS09660) or YEP1_RS03330 or YEP1_RS17250 or YEP1_RS18385 or YEP1_RS10805 or YEP1_RS00730

3. Hydrolysis of L-alanyl-L-glutamate (ALAGLU1c), EC 3.4.11.23
   L-alanyl-L-glutamate + H2O <=> L-alanine + L-glutamate  (cytosol)
   Genes: (YEP1_RS22110 or YEP1_RS09660 or YEP1_RS01615) or YEP1_RS03330 or YEP1_RS17250 or YEP1_RS18385 or YEP1_RS10805 or YEP1_RS00730

4. Hydrolysis of L-alanylglycine (ALAGLY1c), EC 3.4.11.23
   L-alanylglycine + H2O <=> L-alanine + Glycine  (cytosol)
   Genes: (YEP1_RS01615 or YEP1_RS22110 or YEP1_RS09660) or YEP1_RS03330 or YEP1_RS17250 or YEP1_RS18385 or YEP1_RS10805 or YEP1_RS00730

5. Hydrolysis of L-alanyl-L-histidine (ALAHIS1c), EC 3.4.11.23
   L-alanyl-L-histidine + H2O <=> L-alanine + L-histidine  (cytosol)
   Genes: (YEP1_RS01615 or YEP1_RS22110 or YEP1_RS09660) or YEP1_RS03330 or YEP1_RS17250 or YEP1_RS18385 or YEP1_RS10805 or YEP1_RS00730

6. Hydrolysis of L-alanyl-L-leucine (ALALEU1c), EC 3.4.11.23
   L-alanyl-L-leucine + H2O <=> L-alanine + L-leucine  (cytosol)
   Genes: (YEP1_RS01615 or YEP1_RS09660 or YEP1_RS22110) or YEP1_RS03330 or YEP1_RS17250 or YEP1_RS18385 or YEP1_RS10805 or YEP1_RS00730

7. Hydrolysis of L-alanyl-L-threonine (ALATHR1c), EC 3.4.11.23
   L-alanyl-L-threonine + H2O <=> L-alanine + L-threonine  (cytosol)
   Genes: (YEP1_RS01615 or YEP1_RS22110 or YEP1_RS09660) or YEP1_RS03330 or YEP1_RS17250 or YEP1_RS18385 or YEP1_RS10805 or YEP1_RS00730

8. Hydrolysis of L-methionyl-L-alanine (METALA1c), EC 3.4.11.23
   H2O + L-methionyl-L-alanine <=> L-alanine + L-methionine  (cytosol)
   Genes: (YEP1_RS01615 or YEP1_RS09660 or YEP1_RS22110) or YEP1_RS03330 or YEP1_RS17250 or YEP1_RS18385 or YEP1_RS10805 or YEP1_RS00730

9. Hydrolysis of Glycyl-L-methionine (GLYMET1c), EC 3.4.11.23
   Glycyl-L-methionine + H2O <=> Glycine + L-methionine  (cytosol)
   Genes: (YEP1_RS22110 or YEP1_RS09660 or YEP1_RS01615) or YEP1_RS03330 or YEP1_RS17250 or YEP1_RS18385 or YEP1_RS10805 or YEP1_RS00730

10. Hydrolysis of Glycyl-L-asparagine (GLYASN1c), EC 3.4.11.23
   Glycyl-L-asparagine + H2O <=> L-asparagine + Glycine  (cytosol)
   Genes: (YEP1_RS09660 or YEP1_RS22110 or YEP1_RS01615) or YEP1_RS03330 or YEP1_RS17250 or YEP1_RS18385 or YEP1_RS10805 or YEP1_RS00730

11. Hydrolysis of Glycyl-L-aspartate (GLYASP1c), EC 3.4.11.23
   Glycyl-L-aspartate + H2O <=> L-aspartate + Glycine  (cytosol)
   Genes: (YEP1_RS09660 or YEP1_RS22110 or YEP1_RS01615) or YEP1_RS03330 or YEP1_RS17250 or YEP1_RS18385 or YEP1_RS10805 or YEP1_RS00730

12. Hydrolysis of Glycyl-L-glutamine (GLYGLN1c), EC 3.4.11.23
   Glycyl-L-glutamine + H2O <=> L-glutamine + Glycine  (cytosol)
   Genes: (YEP1_RS09660 or YEP1_RS22110 or YEP1_RS01615) or YEP1_RS03330 or YEP1_RS17250 or YEP1_RS18385 or YEP1_RS10805 or YEP1_RS00730

13. Hydrolysis of Glycyl-L-glutamate (GLYGLU1c), EC 3.4.11.23
   Glycyl-L-glutamate + H2O <=> L-glutamate + Glycine  (cytosol)
   Genes: (YEP1_RS01615 or YEP1_RS22110 or YEP1_RS09660) or YEP1_RS03330 or YEP1_RS17250 or YEP1_RS18385 or YEP1_RS10805 or YEP1_RS00730

14. Hydrolysis of Glycylleucine (GLYLEUHYDROc), EC 3.4.11.2
   Glycylleucine + H2O <=> Glycine + L-leucine  (cytosol)
   Genes: (YEP1_RS01615 or YEP1_RS09660 or YEP1_RS22110) or YEP1_RS03330 or YEP1_RS17250 or YEP1_RS18385 or YEP1_RS10805 or YEP1_RS00730

15. Hydrolysis of Glycylphenylalanine (GLYPHEHYc), EC 3.4.11.2
   Glycylphenylalanine + H2O <=> Glycine + L-phenylalanine  (cytosol)
   Genes: (YEP1_RS01615 or YEP1_RS09660 or YEP1_RS22110) or YEP1_RS03330 or YEP1_RS17250 or YEP1_RS18385 or YEP1_RS10805 or YEP1_RS00730

16. Hydrolysis of Prolylglycine (GLYPROPRO1c), EC 3.4.13.18
   Glycylproline + H2O <=> Glycine + L-proline  (cytosol)
   Genes: (YEP1_RS22110 or YEP1_RS09660 or YEP1_RS01615) or YEP1_RS03330 or YEP1_RS17250 or YEP1_RS18385 or YEP1_RS10805 or YEP1_RS00730

17. Hydrolysis of Glycyl-L-tyrosine (GLYTYR1c), EC 3.4.11.23
   Glycyl-L-tyrosine + H2O <=> Glycine + L-tyrosine  (cytosol)
   Genes: (YEP1_RS01615 or YEP1_RS09660 or YEP1_RS22110) or YEP1_RS03330 or YEP1_RS17250 or YEP1_RS18385 or YEP1_RS10805 or YEP1_RS00730

18. Gly-Cys aminopeptidase (AMPTASEGC)
   Gly-Cys + H2O => L-cysteine + Glycine  (cytosol)
   Genes: (YEP1_RS22110 or YEP1_RS09660 or YEP1_RS01615) or YEP1_RS03330 or YEP1_RS17250 or YEP1_RS18385 or YEP1_RS10805 or YEP1_RS00730